One subsystem of Rubrobacter_xylanophilus_DSM_9941_SEED_model (yw595/SEED), a genome-scale metabolic model of Rubrobacter xylanophilus DSM 9941: 3 reactions and 2 genes.

1. sedoheptulose 7-phosphate isomerase, EC 5.-.-.-
   Sedoheptulose7-phosphate <=> D-Glycero-D-manno-heptose7-phosphate  (cytosol)
   Genes: peg.644

2. D-glycero-D-manno-heptose 7-phosphate kinase, EC 2.7.-.-
   ATP + D-Glycero-D-manno-heptose7-phosphate <=> ADP + D-Glycero-D-manno-heptose1-7-bisphosphate  (cytosol)
   Genes: peg.643

3. D-glycero-D-manno-hepose 1-phosphate adenyltransferase, EC 2.7.-.-
   ATP + D-Glycero-D-manno-heptose1-phosphate <=> PPi + ADP-D-glycero-D-manno-heptose  (cytosol)
   Genes: peg.643

Subsystem: LOS core oligosaccharide biosynthesis